Nitrotoluene degradation in Microvirga massiliensis
Subsystem of 1033741.6 (emmamglass/ProbioticsAndWomensHealth), a genome-scale metabolic model of Microvirga massiliensis. It holds 3 reactions and 1 gene.
The model file names no subsystems; reactions are grouped by the subsystem or pathway that their identifiers have in BiGG, VMH, KEGG or MetaCyc, so a group may be only a fragment of its pathway.
Gene identifiers with a prefix, such as pmeg:FNZ07_14645, appear to be sequence matches in KEGG and can belong to other species.

reaction | equation | compartment | EC | gene rule | PMID
rxn07804_c: rxn07804 | Trinitrotoluene + 2 NADPH + 2 H+ <=> 4-Hydroxylamino-2,6-dinitrotoluene + H2O + 2 NADP | cytosol | 1.-.-.- | pmeg:FNZ07_14645 | -
rxn07807_c: rxn07807 | 2 NADH + 2 H+ + Trinitrotoluene <=> H2O + 2 NAD + 4-Hydroxylamino-2,6-dinitrotoluene | cytosol | 1.-.-.- | pmeg:FNZ07_14645 | -
rxn07832_c: rxn07832 | 2 NADH + 2 H+ + Trinitrotoluene <=> 2-Hydroxylamino-4,6-dinitrotoluene + H2O + 2 NAD | cytosol | 1.-.-.- | pmeg:FNZ07_14645 | -